AGORA2 Klebsiella pneumoniae subsp pneumoniae 1084: Phenylalanine metabolism
Organism: Klebsiella pneumoniae subsp pneumoniae 1084
30 reactions and 53 genes.
Reactions are grouped by the subsystem they have in other AGORA2 strains.

reaction | equation | compartment | EC | gene rule | PMID
3HCINNMH: 3-hydroxycinnamate hydroxylase | 3-hydroxycinnamic acid + H+ + NADH + O2 => 2,3-dihydroxicinnamic acid + H2O + NAD+ | cytoplasm | 1.14.13.- | A79E_RS10895 | -
DHCINDO: 2,3-dihydroxycinnamate 1,2-dioxygenase | 2,3-dihydroxicinnamic acid + O2 => H+ + 2-hydroxy-6-ketononatrienedioate | cytoplasm | 1.13.11.16 | A79E_RS10900 | -
HKNTDH: 2-hydroxy-6-ketononotrienedioate hydrolase | H2O + 2-hydroxy-6-ketononatrienedioate => Fumarate + H+ + 2-Oxopent-4-enoate | cytoplasm | 3.7.1.14 | A79E_RS10905 or A79E_RS04715 | -
OP4ENH: 2-oxopent-4-enoate hydratase | H2O + 2-Oxopent-4-enoate => 4-Hydroxy-2-oxopentanoate | cytoplasm | 4.2.1.80 | WP_014907080.1 or A79E_RS10910 or WP_002908598.1 | -
HOPNTAL: 4-hydroxy-2-oxopentanoate aldolase | 4-Hydroxy-2-oxopentanoate => Acetaldehyde + Pyruvate | cytoplasm | 4.1.3.39 | A79E_RS10920 or WP_014907418.1 or WP_014907418.1 or A79E_RS10920 | -
3HPPPNH: 3-(3-hydroxy-phenyl)propionate hydroxylase | 3-(3-hydroxy-phenyl)propionate + H+ + NADH + O2 => 3-(2,3-Dihydroxyphenyl)propanoate + H2O + NAD+ | cytoplasm | 1.14.13.- | A79E_RS10895 | -
HPPPNDO: 2,3-dihydroxypheylpropionate 1,2-dioxygenase | 3-(2,3-Dihydroxyphenyl)propanoate + O2 => H+ + 2-Hydroxy-6-oxonona-2,4-diene-1,9-dioate | cytoplasm | 1.13.11.16 | A79E_RS10900 | -
HKNDDH: 2-hydroxy-6-ketonona-2,4-dienedioic acid hydrolase | H2O + 2-Hydroxy-6-oxonona-2,4-diene-1,9-dioate => H+ + 2-Oxopent-4-enoate + Succinate | cytoplasm | 3.7.1.- | A79E_RS10905 or A79E_RS04715 | -
DDPA: 3-deoxy-D-arabino-heptulosonate 7-phosphate synthetase | D-Erythrose 4-phosphate + H2O + Phosphoenolpyruvate => 2-Dehydro-3-deoxy-D-arabino-heptonate 7-phosphate + phosphate | cytoplasm | 4.1.2.15 | unknown genes and (A79E_RS17900 or A79E_RS10660 or A79E_RS06055) | -
DHQS: 3-dehydroquinate synthase | 2-Dehydro-3-deoxy-D-arabino-heptonate 7-phosphate => 3-Dehydroquinate + phosphate | cytoplasm | 4.2.3.4 | WP_002920264.1 or A79E_RS01825 | -
DHQTi: 3-dehydroquinate dehydratase, irreversible | 3-Dehydroquinate => 3-Dehydroshikimate + H2O | cytoplasm | 4.2.1.10 | A79E_RS21690 or A79E_RS02320 or WP_004174104.1 | -
SHK3Dr: shikimate dehydrogenase | 3-Dehydroshikimate + H+ + NADPH <=> NADP+ + Shikimate | cytoplasm | 1.1.1.25 | A79E_RS20015 or A79E_RS02225 or A79E_RS10865 or A79E_RS21680 or WP_004189497.1 or WP_004178747.1 or WP_002919126.1 or WP_014908015.1 | -
SHKK: shikimate kinase | ATP + Shikimate => ADP + H+ + Shikimate 5-phosphate | cytoplasm | 2.7.1.71 | A79E_RS01820 or WP_002890276.1 or A79E_RS20300 or WP_002920267.1 | -
PSCVT: 3-phosphoshikimate 1-carboxyvinyltransferase | Phosphoenolpyruvate + Shikimate 5-phosphate <=> 5-O-(1-Carboxyvinyl)-3-phosphoshikimate + phosphate | cytoplasm | 2.5.1.19 | A79E_RS16985 | -
CHORS: chorismate synthase | 5-O-(1-Carboxyvinyl)-3-phosphoshikimate => chorismate + phosphate | cytoplasm | 4.2.3.5 | A79E_RS07110 or WP_002913342.1 | -
CHORM: chorismate mutase | chorismate => Prephenate | cytoplasm | 5.4.99.5 | - | -
LAGAT: L-arogenate aminotransferase | L-Arogenate + 2-Oxoglutarate <=> L-glutamate + Prephenate | cytoplasm | - | WP_014906898.1 or A79E_RS03170 | -
DHPHEOGAT: 3,4-Dihydroxy-L-phenylalanine:2-oxoglutarate aminotransferase | 2 L-dopa + 2 2-Oxoglutarate <=> 2 3-(4-hydroxyphenyl)pyruvate + 2 L-glutamate + O2 | cytoplasm | - | WP_012737721.1 | -
PHETA1: Phenylalanine Transaminase | 2-Oxoglutarate + L-phenylalanine <=> L-glutamate + keto-phenylpyruvate | cytoplasm | 2.6.1.1, 2.6.1.42, 2.6.1.5, 2.6.1.57, 2.6.1.58, 2.6.1.9 | A79E_RS14375 or A79E_RS24470 or ((A79E_RS08360 or WP_004149000.1) and unknown gene) | -
PPOR: Phenylpyruvate:Oxygen Oxidoreductase (Hydroxylating, Decarboxylating) | O2 + keto-phenylpyruvate => 2-Hydroxyphenylacetate + CO2 | cytoplasm | 1.13.11.27 | A79E_RS10855 or WP_014907412.1 or WP_014907412.1 or A79E_RS10855 | -
LARGNAT: L-arogenate:2-oxoglutarate aminotransferase | L-Arogenate + Oxaloacetate <=> L-aspartate + Prephenate | cytoplasm | 2.6.1.57 | A79E_RS14375 or A79E_RS24470 or A79E_RS15225 or A79E_RS14110 | -
PPNDH: prephenate dehydratase | H+ + Prephenate => CO2 + H2O + keto-phenylpyruvate | cytoplasm | 4.2.1.51 | A79E_RS06070 | -
QUI5OR: Quinate:NAD+ 5-oxidoreductase | NAD+ + Quinate <=> 3-Dehydroquinate + H+ + NADH | cytoplasm | - | WP_014907498.1 | -
DHLPHEORi: 3,4-dihydroxy-L-phenylalanine:oxygen oxidoreductase (deaminating) | 2 L-dopa => 2 3-(4-hydroxyphenyl)pyruvate + 2 Ammonium | cytoplasm | - | WP_023328593.1 | -
MELTOX: Melilotate 3-monooxygenase | H+ + Melilotate + NADH + O2 => 3-(2,3-Dihydroxyphenyl)propanoate + H2O + NAD+ | cytoplasm | 1.14.13.4 | A79E_RS10895 | -
PHYCBOXL: L-Phenylalanine Carboxy-Lyase | H+ + L-phenylalanine => CO2 + 2-phenylethanamine | cytoplasm | 4.1.1.28, 4.1.1.53 | A79E_RS25450 or WP_004181636.1 | -
PhAL: L-Phenylalanine ammonia-lyase | L-phenylalanine <=> trans-Cinnamate + Ammonium | cytoplasm | - | A79E_RS17730 or WP_012737677.1 | -
QUIDH: Quinate:pyrroloquinoline-quinone 5-oxidoreductase | Pyrroloquinoline-quinone + Quinate => 3-Dehydroquinate + Reduced pyrroloquinoline-quinone | cytoplasm | 1.1.99.25 | A79E_RS11785 | -
r0545: Phenylacetaldehyde:NAD+ Oxidoreductase Phenylalanine Metabolism Styrene Degradation | H2O + NAD+ + phenylacetaldehyde => 2 H+ + NADH + phenylacetate | cytoplasm | 1.2.1.5 | A79E_RS14260 | -
PACCOAL: Phenylacetate Coenzyme A Ligase | ATP + CoA + phenylacetate => AMP + phenylacetyl-CoA(4-) + Diphosphate | cytoplasm | 6.2.1.30 | A79E_RS14185 | -